Pathway: Bacterial secretion system - Mycoplasmoides pneumoniae M129-B7
KEGG pathway mpb03070
Organism: Mycoplasmoides pneumoniae M129-B7 (Prokaryotes > Bacteria > Mycoplasmatota > Mycoplasmoides)
The steps and any description are KEGG's general ones. This genome's genes are matched to them by orthology.
Class: Environmental Information Processing > Membrane transport

[Genes]
C985_0208: preprotein translocase subunit SecA [K03070; EC 7.4.2.8]
C985_0071: preprotein translocase subunit SecE [K03073]
C985_0240: preprotein translocase subunit SecG [K03075]
C985_0184: preprotein translocase subunit SecY [K03076]
C985_0064: signal recognition particle [K03106; EC 3.6.5.4]
C985_0432: fused signal recognition particle receptor [K03110]
C985_0685: YidC/Oxa1 family membrane protein insertase [K03217]
C985_0399: SecD/SecF fusion protein [K12257]
